AGORA2 Carnobacterium maltaricum DSM 20342: genome-scale metabolic model of Carnobacterium maltaricum DSM 20342 (version 2.01)
AGORA2 reconstructs the metabolism of human-associated microbes: drafts from KBase/ModelSEED refined with the DEMETER pipeline (Heinken et al. 2023, PMID 36658342).

The model has 1112 reactions, 999 metabolites and 806 genes. Metabolites by compartment: cytoplasm 878, extracellular 121.
Reactions are grouped by the subsystem they have in other AGORA2 strains.

Subsystems (reactions, genes):
- Glycerophospholipid metabolism: 154, 25
- Exchange/demand reaction: 132, 118
- Transport, extracellular: 129, 186
- Fatty acid synthesis: 102, 10
- Cell wall biosynthesis: 68, 32
- Nucleotide interconversion: 55, 31
- Glycolysis/gluconeogenesis: 28, 45
- Valine, leucine, and isoleucine metabolism: 23, 15
- Pyrimidine synthesis: 23, 17
- Methionine and cysteine metabolism: 19, 18
- Pyruvate metabolism: 19, 26
- Pentose phosphate pathway: 19, 19
- Peptide metabolism: 18, 3
- Ubiquinone and other terpenoid-quinone biosynthesis: 16, 7
- Glycine, serine, alanine, and threonine metabolism: 14, 14
- Purine catabolism: 13, 15
- Arginine and proline metabolism: 13, 15
- Pyrimidine catabolism: 13, 10
- Citric acid cycle: 11, 5
- Folate metabolism: 11, 9
- Purine synthesis: 11, 12
- Aminosugar metabolism: 11, 18
- Alanine and aspartate metabolism: 11, 13
- Starch and sucrose metabolism: 11, 18
- NAD metabolism: 11, 12
- Respiration: 10, 15
- Inositol phosphate metabolism: 9, 8
- Tryptophan metabolism: 9, 8
- Galactose metabolism: 8, 14
- Fatty acid oxidation: 8, 4
- CoA synthesis: 8, 6
- Terpenoid backbone biosynthesis: 8, 12
- Phenylalanine metabolism: 8, 9
- Vitamin B6 metabolism: 7, 6
- Vitamin B12 metabolism: 6, 0
- Fructose and mannose metabolism: 6, 10
- Vitamin B2 metabolism: 6, 8
- Lysine metabolism: 5, 4
- Urea cycle: 5, 5
- Glutamate metabolism: 5, 7
- Glutathione metabolism: 5, 9
- Cholesterol metabolism: 5, 5
- Squalene and cholesterol synthesis: 5, 5
- Propanoate metabolism: 4, 6
- Butanoate metabolism: 4, 4
- Nucleotide salvage pathway: 4, 5
- Heme synthesis: 4, 5
- Benzoate degradation: 3, 5
- Pentose and glucuronate interconversions: 3, 3
- Glyoxylate and dicarboxylate metabolism: 3, 2
- Tyrosine metabolism: 3, 4
- ROS detoxification: 3, 4
- Unassigned: 3, 2
- Tetrahydrobiopterin metabolism: 2, 1
- Nucleotide sugar metabolism: 2, 2
- tRNA Charging: 2, 2
- Thiamine metabolism: 2, 3
- Ascorbate and aldarate metabolism: 1, 1
- Biotin metabolism: 1, 3
- Histidine metabolism: 1, 1
- Biosynthesis of siderophore group nonribosomal peptides: 1, 1
- Oxidative phosphorylation: 1, 2
- Plant polysaccharide degradation: 1, 2
- Lipoate metabolism: 1, 2
- Naphthalene degradation: 1, 1
- Lipopolysaccharide biosynthesis: 1, 1
- Others: 1, 1
- Sulfur metabolism: 1, 3
- Reactions with no subsystem: 1, 0